A KEGG organism pathway
Organism: Treponema parvum (Prokaryotes > Bacteria > Spirochaetota > Treponema)
Projected from a reference pathway through KEGG orthologs, so not all of it need apply to this organism.

## Reaction sequence 1
Step 1: Acetyl-[acyl-carrier protein] + Malonyl-[acyl-carrier protein] => Acetoacetyl-[acp]. Acetyl-[acyl-carrier protein] + Malonyl-[acyl-carrier protein] <=> Acetoacetyl-[acp] + CO2 + Acyl-carrier protein (R04355, EC 2.3.1.179). Catalysed by 3-oxoacyl-[acyl-carrier-protein] synthase II: fabF (HRQ91_02030).
Step 2: Acetoacetyl-[acp] => (3R)-3-Hydroxybutanoyl-[acyl-carrier protein]. (3R)-3-Hydroxybutanoyl-[acyl-carrier protein] + NADP+ <=> Acetoacetyl-[acp] + NADPH + H+ (R04533, EC 1.1.1.100). Catalysed by 3-oxoacyl-[acyl-carrier protein] reductase: HRQ91_01020, fabG (HRQ91_02025), fabG (HRQ91_02230).
Step 3: (3R)-3-Hydroxybutanoyl-[acyl-carrier protein] => But-2-enoyl-[acyl-carrier protein]. (3R)-3-Hydroxybutanoyl-[acyl-carrier protein] <=> But-2-enoyl-[acyl-carrier protein] + H2O (R04428, EC 4.2.1.59). Catalysed by 3-hydroxyacyl-[acyl-carrier-protein] dehydratase: fabZ (HRQ91_02035).
Step 4: But-2-enoyl-[acyl-carrier protein] => Butyryl-[acp]. Butyryl-[acp] + NAD+ <=> But-2-enoyl-[acyl-carrier protein] + NADH + H+ (R04429, EC 1.3.1.9). Catalysed by enoyl-[acyl-carrier protein] reductase / trans-2-enoyl-CoA reductase (NAD+): HRQ91_10585.
Step 5: Butyryl-[acp] + Malonyl-[acyl-carrier protein] => 3-Oxohexanoyl-[acp]. Butyryl-[acp] + Malonyl-[acyl-carrier protein] <=> 3-Oxohexanoyl-[acp] + CO2 + Acyl-carrier protein (R04952, EC 2.3.1.179). Catalysed by 3-oxoacyl-[acyl-carrier-protein] synthase II: fabF.
Step 6: 3-Oxohexanoyl-[acp] => (3R)-3-Hydroxyhexanoyl-[acyl-carrier protein]. (3R)-3-Hydroxyhexanoyl-[acyl-carrier protein] + NADP+ <=> 3-Oxohexanoyl-[acp] + NADPH + H+ (R04953, EC 1.1.1.100). Catalysed by 3-oxoacyl-[acyl-carrier protein] reductase: HRQ91_01020, fabG.
Step 7: (3R)-3-Hydroxyhexanoyl-[acyl-carrier protein] => trans-Hex-2-enoyl-[acp]. (3R)-3-Hydroxyhexanoyl-[acyl-carrier protein] <=> trans-Hex-2-enoyl-[acp] + H2O (R04954, EC 4.2.1.59). Catalysed by 3-hydroxyacyl-[acyl-carrier-protein] dehydratase: fabZ.
Step 8: trans-Hex-2-enoyl-[acp] => Hexanoyl-[acp]. Hexanoyl-[acp] + NAD+ <=> trans-Hex-2-enoyl-[acp] + NADH + H+ (R04955, EC 1.3.1.9). Catalysed by enoyl-[acyl-carrier protein] reductase / trans-2-enoyl-CoA reductase (NAD+): HRQ91_10585.
Step 9: Hexanoyl-[acp] + Malonyl-[acyl-carrier protein] => 3-Oxooctanoyl-[acp]. Hexanoyl-[acp] + Malonyl-[acyl-carrier protein] <=> 3-Oxooctanoyl-[acp] + CO2 + Acyl-carrier protein (R04957, EC 2.3.1.179). Catalysed by 3-oxoacyl-[acyl-carrier-protein] synthase II: fabF.
Step 10: 3-Oxooctanoyl-[acp] => (3R)-3-Hydroxyoctanoyl-[acyl-carrier protein]. (3R)-3-Hydroxyoctanoyl-[acyl-carrier protein] + NADP+ <=> 3-Oxooctanoyl-[acp] + NADPH + H+ (R04536, EC 1.1.1.100). Catalysed by 3-oxoacyl-[acyl-carrier protein] reductase: HRQ91_01020, fabG.
Step 11: (3R)-3-Hydroxyoctanoyl-[acyl-carrier protein] => trans-Oct-2-enoyl-[acp]. (3R)-3-Hydroxyoctanoyl-[acyl-carrier protein] <=> trans-Oct-2-enoyl-[acp] + H2O (R04537, EC 4.2.1.59). Catalysed by 3-hydroxyacyl-[acyl-carrier-protein] dehydratase: fabZ.
Step 12: trans-Oct-2-enoyl-[acp] => Octanoyl-[acp]. Octanoyl-[acp] + NAD+ <=> trans-Oct-2-enoyl-[acp] + NADH + H+ (R04958, EC 1.3.1.9). Catalysed by enoyl-[acyl-carrier protein] reductase / trans-2-enoyl-CoA reductase (NAD+): HRQ91_10585.
Step 13: Octanoyl-[acp] + Malonyl-[acyl-carrier protein] => 3-Oxodecanoyl-[acp]. Octanoyl-[acp] + Malonyl-[acyl-carrier protein] <=> 3-Oxodecanoyl-[acp] + CO2 + Acyl-carrier protein (R04960, EC 2.3.1.179). Catalysed by 3-oxoacyl-[acyl-carrier-protein] synthase II: fabF.
Step 14: 3-Oxodecanoyl-[acp] => (3R)-3-Hydroxydecanoyl-[acyl-carrier protein]. (3R)-3-Hydroxydecanoyl-[acyl-carrier protein] + NADP+ <=> 3-Oxodecanoyl-[acp] + NADPH (R04534, EC 1.1.1.100). Catalysed by 3-oxoacyl-[acyl-carrier protein] reductase: HRQ91_01020, fabG.
Step 15: (3R)-3-Hydroxydecanoyl-[acyl-carrier protein] => trans-Dec-2-enoyl-[acp]. (3R)-3-Hydroxydecanoyl-[acyl-carrier protein] <=> trans-Dec-2-enoyl-[acp] + H2O (R04535, EC 4.2.1.59). Catalysed by 3-hydroxyacyl-[acyl-carrier-protein] dehydratase: fabZ.
Step 16: trans-Dec-2-enoyl-[acp] => Decanoyl-[acp]. Decanoyl-[acp] + NAD+ <=> trans-Dec-2-enoyl-[acp] + NADH + H+ (R04961, EC 1.3.1.9). Catalysed by enoyl-[acyl-carrier protein] reductase / trans-2-enoyl-CoA reductase (NAD+): HRQ91_10585.
Step 17: Decanoyl-[acp] + Malonyl-[acyl-carrier protein] => 3-Oxododecanoyl-[acp]. Decanoyl-[acp] + Malonyl-[acyl-carrier protein] <=> 3-Oxododecanoyl-[acp] + CO2 + Acyl-carrier protein (R04963, EC 2.3.1.179). Catalysed by 3-oxoacyl-[acyl-carrier-protein] synthase II: fabF.
Step 18: 3-Oxododecanoyl-[acp] => (3R)-3-Hydroxydodecanoyl-[acyl-carrier protein]. (3R)-3-Hydroxydodecanoyl-[acyl-carrier protein] + NADP+ <=> 3-Oxododecanoyl-[acp] + NADPH + H+ (R04964, EC 1.1.1.100). Catalysed by 3-oxoacyl-[acyl-carrier protein] reductase: HRQ91_01020, fabG.
Step 19: (3R)-3-Hydroxydodecanoyl-[acyl-carrier protein] => trans-Dodec-2-enoyl-[acp]. (3R)-3-Hydroxydodecanoyl-[acyl-carrier protein] <=> trans-Dodec-2-enoyl-[acp] + H2O (R04965, EC 4.2.1.59). Catalysed by 3-hydroxyacyl-[acyl-carrier-protein] dehydratase: fabZ.
Step 20: trans-Dodec-2-enoyl-[acp] => Dodecanoyl-[acyl-carrier protein]. Dodecanoyl-[acyl-carrier protein] + NAD+ <=> trans-Dodec-2-enoyl-[acp] + NADH + H+ (R04724, EC 1.3.1.9). Catalysed by enoyl-[acyl-carrier protein] reductase / trans-2-enoyl-CoA reductase (NAD+): HRQ91_10585.
Step 21: Dodecanoyl-[acyl-carrier protein] + Malonyl-[acyl-carrier protein] => 3-Oxotetradecanoyl-[acp]. Dodecanoyl-[acyl-carrier protein] + Malonyl-[acyl-carrier protein] <=> 3-Oxotetradecanoyl-[acp] + CO2 + Acyl-carrier protein (R04726, EC 2.3.1.179). Catalysed by 3-oxoacyl-[acyl-carrier-protein] synthase II: fabF.
Step 22: 3-Oxotetradecanoyl-[acp] => (3R)-3-Hydroxytetradecanoyl-[acyl-carrier protein]. (3R)-3-Hydroxytetradecanoyl-[acyl-carrier protein] + NADP+ <=> 3-Oxotetradecanoyl-[acp] + NADPH + H+ (R04566, EC 1.1.1.100). Catalysed by 3-oxoacyl-[acyl-carrier protein] reductase: HRQ91_01020, fabG.
Step 23: (3R)-3-Hydroxytetradecanoyl-[acyl-carrier protein] => trans-Tetradec-2-enoyl-[acp]. (3R)-3-Hydroxytetradecanoyl-[acyl-carrier protein] <=> trans-Tetradec-2-enoyl-[acp] + H2O (R04568, EC 4.2.1.59). Catalysed by 3-hydroxyacyl-[acyl-carrier-protein] dehydratase: fabZ.
Step 24: trans-Tetradec-2-enoyl-[acp] => Tetradecanoyl-[acp]. Tetradecanoyl-[acp] + NAD+ <=> trans-Tetradec-2-enoyl-[acp] + NADH + H+ (R04966, EC 1.3.1.9). Catalysed by enoyl-[acyl-carrier protein] reductase / trans-2-enoyl-CoA reductase (NAD+): HRQ91_10585.
Step 25: Tetradecanoyl-[acp] + Malonyl-[acyl-carrier protein] => 3-Oxohexadecanoyl-[acp]. Tetradecanoyl-[acp] + Malonyl-[acyl-carrier protein] <=> 3-Oxohexadecanoyl-[acp] + CO2 + Acyl-carrier protein (R04968, EC 2.3.1.179). Catalysed by 3-oxoacyl-[acyl-carrier-protein] synthase II: fabF.
Step 26: 3-Oxohexadecanoyl-[acp] => (3R)-3-Hydroxypalmitoyl-[acyl-carrier protein]. (3R)-3-Hydroxypalmitoyl-[acyl-carrier protein] + NADP+ <=> 3-Oxohexadecanoyl-[acp] + NADPH + H+ (R04543, EC 1.1.1.100). Catalysed by 3-oxoacyl-[acyl-carrier protein] reductase: HRQ91_01020, fabG.
Step 27: (3R)-3-Hydroxypalmitoyl-[acyl-carrier protein] => trans-Hexadec-2-enoyl-[acp]. (3R)-3-Hydroxypalmitoyl-[acyl-carrier protein] <=> trans-Hexadec-2-enoyl-[acp] + H2O (R04544, EC 4.2.1.59). Catalysed by 3-hydroxyacyl-[acyl-carrier-protein] dehydratase: fabZ.
Step 28: trans-Hexadec-2-enoyl-[acp] => Hexadecanoyl-[acp]. Hexadecanoyl-[acp] + NAD+ <=> trans-Hexadec-2-enoyl-[acp] + NADH + H+ (R04969, EC 1.3.1.9). Catalysed by enoyl-[acyl-carrier protein] reductase / trans-2-enoyl-CoA reductase (NAD+): HRQ91_10585.

## Further reactions
- Malonyl-CoA => Malonyl-[acyl-carrier protein]. Malonyl-CoA + Acyl-carrier protein <=> CoA + Malonyl-[acyl-carrier protein] (R01626, EC 2.3.1.39). Catalysed by [acyl-carrier-protein] S-malonyltransferase: HRQ91_02020.
- Hexadecanoic acid => Palmitoyl-CoA. ATP + Hexadecanoic acid + CoA <=> AMP + Palmitoyl-CoA + Diphosphate (R01280, EC 6.2.1.3). Catalysed by long-chain-fatty-acid---CoA ligase: HRQ91_06520, HRQ91_06525, HRQ91_10610, HRQ91_11420.
- Hexadecanoyl-[acp] => 3-Oxostearoyl-[acp]. Hexadecanoyl-[acp] + Malonyl-[acyl-carrier protein] <=> 3-Oxostearoyl-[acp] + Acyl-carrier protein + CO2 (R07762, EC 2.3.1.179). Catalysed by 3-oxoacyl-[acyl-carrier-protein] synthase II: fabF.
- 3-Oxostearoyl-[acp] => (3R)-3-Hydroxyoctadecanoyl-[acyl-carrier protein]. 3-Oxostearoyl-[acp] + NADPH + H+ <=> (3R)-3-Hydroxyoctadecanoyl-[acyl-carrier protein] + NADP+ (R07763, EC 1.1.1.100). Catalysed by 3-oxoacyl-[acyl-carrier protein] reductase: HRQ91_01020, fabG.
- (3R)-3-Hydroxyoctadecanoyl-[acyl-carrier protein] => (2E)-Octadecenoyl-[acp]. (3R)-3-Hydroxyoctadecanoyl-[acyl-carrier protein] <=> (2E)-Octadecenoyl-[acp] + H2O (R07764, EC 2.3.1.-, 4.2.1.-). Catalysed by 3-hydroxyacyl-[acyl-carrier-protein] dehydratase: fabZ.

The pathway described above: Fatty acid metabolism - Treponema parvum
KEGG pathway tpav01212
Class: Pathway map

## Modules complete in this genome
- beta-Oxidation, acyl-CoA synthesis (M00086)
- Fatty acid biosynthesis, elongation (M00083)
